One subsystem of AGORA 1.03 Holdemania filiformis VPI J1-31B-1, DSM 12042, a genome-scale metabolic model of Holdemania filiformis VPI J1-31B-1, DSM 12042: 19 reactions and 16 genes.

- cellobiose + H2O => 2 D-glucose in the cytosol. 1,4-beta-D-Glucan glucohydrolase (EC 3.2.1.21, 3.2.1.74), encoded by 545696.5.peg.1030 or 545696.5.peg.709 or (545696.5.peg.976 and 545696.5.peg.977 and 545696.5.peg.978) or (545696.5.peg.991 and 545696.5.peg.992).
- H2O + alpha-Methyl-D-glucoside <=> D-glucose + methanol in the cytosol. beta-glucosidase (methyl-alpha-D-glucoside), encoded by 545696.5.peg.1030 or 545696.5.peg.709 or (545696.5.peg.976 and 545696.5.peg.977 and 545696.5.peg.978) or (545696.5.peg.991 and 545696.5.peg.992).
- H2O + beta-Methylglucoside <=> D-glucose + methanol in the cytosol. beta-glucosidase, encoded by 545696.5.peg.1030 or 545696.5.peg.709 or (545696.5.peg.976 and 545696.5.peg.977 and 545696.5.peg.978) or (545696.5.peg.991 and 545696.5.peg.992).
- cellobiose + H2O <=> 2 beta D-glucose in the cytosol. 1,4-beta-D-Glucan glucohydrolase, reversible, encoded by 545696.5.peg.1030 or 545696.5.peg.709 or (545696.5.peg.976 and 545696.5.peg.977 and 545696.5.peg.978) or (545696.5.peg.991 and 545696.5.peg.992).
- Dextrin + 5 H2O => 6 D-glucose in the cytosol. Maltodextrin glucosidase (dextrin), encoded by 545696.5.peg.3379.
- H2O + Sucrose 6-phosphate => D-Fructose + D-Glucose 6-phosphate in the cytosol. beta-fructofuranosidase (EC 3.2.1.26), encoded by 545696.5.peg.3195.
- H2O + Isomaltose, Brachiose => 2 D-glucose in the cytosol. Isomaltose 6-alpha-D-glucanohydrolase, encoded by 545696.5.peg.3379.
- H2O + Maltose 6-phosphate => D-Glucose 6-phosphate + D-glucose in the cytosol. maltose-6-phosphate hydrolase, encoded by 545696.5.peg.2164 or 545696.5.peg.3246.
- H2O + maltoheptaose => D-glucose + Maltohexaose in the cytosol. Maltodextrin glucosidase (maltoheptaose) (EC 3.2.1.20), encoded by 545696.5.peg.3379.
- H2O + Maltohexaose => D-glucose + maltopentaose in the cytosol. Maltodextrin glucosidase (maltohexaose) (EC 3.2.1.20), encoded by 545696.5.peg.3379.
- H2O + maltopentaose => D-glucose + Maltotetraose in the cytosol. Maltodextrin glucosidase (maltopentaose) (EC 3.2.1.20, 3.2.1.74), encoded by 545696.5.peg.3379.
- H2O + Maltotetraose => D-glucose + maltotriose in the cytosol. Maltodextrin glucosidase (maltotetraose), encoded by 545696.5.peg.3379.
- H2O + maltotriose => D-glucose + Maltose in the cytosol. Maltodextrin Glucosidase (Maltotriose) (EC 3.2.1.20), encoded by 545696.5.peg.3379.
- H2O + Maltose => 2 D-glucose in the cytosol. Alpha-Glucosidase (EC 3.2.1.20), encoded by 545696.5.peg.3379.
- Acetyl-CoA + Maltose <=> Acetyl-maltose + CoA in the cytosol. maltose O-acetyltransferase (EC 2.3.1.79), encoded by 545696.5.peg.1853.
- Trehalose <=> Maltose in the cytosol. maltose trehalose isomerase (EC 5.4.99.16), encoded by 545696.5.peg.445.
- CTP + D-Glucose 1-phosphate + H+ <=> CDPglucose + Diphosphate in the cytosol. Glucose-1-phosphate cytidylyltransferase (EC 2.7.7.33), encoded by 545696.5.peg.2296.
- Glycogen + H+ + phosphate <=> D-Glucose 1-phosphate + glycogen(n-1) in the cytosol. Glycogen phosphorylase, encoded by 545696.5.peg.245.
- ADP alpha-D-glucoside(2-) + glycogen(n-1) <=> ADP + Glycogen in the cytosol. Glycogen synthase ADPGlc, encoded by 545696.5.peg.261.

Subsystem: Starch and sucrose metabolism